MetaCyc:nitrogen remobilization from senescing leaves in an organism or community that the file does not name
Subsystem of Model Exported from COBRA Toolbox (emilpaulitz/PCM), a genome-scale metabolic model of an organism or community that the file does not name. It holds 3 reactions and 10 genes.

reaction | equation | compartment | EC | gene rule | PMID
L-glutamate:ferredoxin oxidoreductase (transaminating) | alpha-Ketoglutarate, 2-Oxoglutarate + Glutamine + 2 H+, proton + 2 Reduced ferredoxin → 2 Glutamate + 2 Oxidized ferredoxin | chloroplast | 1.4.7.1 | LOC116246228 or lcl_NC_045138.2_prot_XP_031473847.1_4764 or lcl_NC_045138.2_prot_XP_031473848.1_4765 or lcl_NC_045150.1_prot_XP_031504269.1_624 | -
acetyl-CoA:oxaloacetate C-acetyltransferase (thioester-hydrolysing) | H2O, water + [FA0705] CoA 2:0 [Acetyl coenzyme A] + Oxaloacetate → Coenzyme A + H+, proton + Citrate | chloroplast | 2.3.3.1, 2.3.3.3, 2.3.3.5, 2.3.3.16 | lcl_NC_045140.1_prot_XP_031480791.1_60 or lcl_NC_045140.1_prot_XP_031480792.1_61 or lcl_NC_045140.1_prot_XP_031480793.1_62 | -
citrate hydro-lyase (cis-aconitate-forming) | Citrate ⇌ H2O, water + cis-Aconitate | chloroplast | 4.2.1.3 | LOC116264131 or lcl_NC_045138.2_prot_XP_031488102.1_2442 or lcl_NC_045148.1_prot_XP_031500013.1_595 | -